AGORA2 Escherichia coli KTE84: Valine, leucine, and isoleucine metabolism
Organism: Escherichia coli KTE84
32 reactions and 36 genes.

- 2 isobutyryl-CoA(4-) + O2 → 2 2-Methylprop-2-enoyl-CoA + 2 H2O in the cytosol. acyl-CoA dehydrogenase (Isobutiryl-CoA) (EC 1.3.8.1), encoded by A1W3_RS17505. MetaNetX MNXR428.
- L-leucine ⇌ (3R)-beta-Leucine in the cytosol. (2S)-alpha-Leucine 2,3-aminomutase, encoded by A1W3_RS07995.
- (R)-2,3-Dihydroxy-3-methylbutanoate → 3-methyl-2-oxobutanoate + H2O in the cytosol. dihydroxy-acid dehydratase (2,3-dihydroxy-3-methylbutanoate) (EC 4.2.1.9), encoded by 1182690.3.4359.peg. MetaNetX MNXR68691.
- 3-Carboxy-3-hydroxy-4-methylpentanoate + CoA + H+ ⇌ 3-methyl-2-oxobutanoate + Acetyl-CoA + H2O in the cytosol. 3-methyl-2-oxobutanoate synthase (EC 2.3.3.13, 4.1.3.12), encoded by 1182690.3.646.peg. MetaNetX MNXR3135.
- 2-Oxoglutarate + L-valine ⇌ 3-methyl-2-oxobutanoate + L-glutamate in the cytosol. Valine Transaminase (EC 2.6.1.42, 2.6.1.6), encoded by 1182690.3.4358_18.peg. KEGG R01214; MetaNetX MNXR96230.
- Pyruvate + L-valine ⇌ 3-methyl-2-oxobutanoate + L-alanine in the cytosol. Valine-pyruvate aminotransferase, reversible (EC 2.6.1.66), encoded by 1182690.3.4121.peg. MetaNetX MNXR5342.
- 2-Oxoglutarate + L-isoleucine ⇌ 3-methyl-2-oxopentanoate + L-glutamate in the cytosol. Isoleucine Transaminase (EC 2.6.1.42), encoded by 1182690.3.4358_18.peg. Rhea 24804; KEGG R02199; MetaNetX MNXR96228.
- 3-methyl-2-oxopentanoate + CoA + NAD+ → 2-methylbutanoyl-CoA(4-) + CO2 + NADH in the cytosol. 2-oxoisovalerate dehydrogenase (acylating; 3-methyl-2-oxopentanoate) (EC 1.2.1.25), no gene assigned. MetaNetX MNXR79602.
- 2 2-methylbutanoyl-CoA(4-) + O2 → 2 2-methylcrotonoyl-CoA(4-) + 2 H2O in the cytosol. (S)-2-methylbutanoyl-CoA:oxygen 2,3-oxidoreductase (EC 1.3.8.1), encoded by A1W3_RS17505. MetaNetX MNXR79601.
- 2-Oxoglutarate + L-leucine ⇌ 4-methyl-2-oxopentanoate + L-glutamate in the cytosol. Leucine Transaminase (EC 2.6.1.42, 2.6.1.6, 2.6.1.67), encoded by 1182690.3.4358_18.peg. Rhea 18324; KEGG R01090; MetaNetX MNXR96229.
- 4-methyl-2-oxopentanoate + CoA + NAD+ ⇌ CO2 + Isovaleryl-CoA + NADH in the cytosol. 2-oxoisovalerate dehydrogenase (acylating; 4-methyl-2-oxopentaoate) (EC 1.2.1.25), no gene assigned. MetaNetX MNXR3955.
- 3-hydroxy-2-methylpropanoate + NAD+ → 2-methyl-3-oxopropanoate + H+ + NADH in the cytosol. 3 hydroxyisobutyrate dehydrogenase (EC 1.1.1.31), encoded by A1W3_RS00075 or A1W3_RS07635. MetaNetX MNXR2960.
- D-erythro-3-Methylmalate + NAD+ → 2-Oxobutanoate + CO2 + NADH in the cytosol. (2R,3S)-3-methylmalate:NAD+ oxidoreductase, encoded by 1182690.3.645.peg.
- 2-Oxobutanoate + Hydroxy ethyl Thiamin diphosphate ⇌ (S)-2-Aceto-2-hydroxybutanoate + Thiamine diphosphate in the cytosol. (S)-2-Aceto-2-hydroxybutanoate pyruvate-lyase (carboxylating) (EC 2.2.1.6), encoded by 1182690.3.4273_7.peg or 1182690.3.4274_6.peg or 1182690.3.4356_6.peg or 1182690.3.4357_7.peg or 1182690.3.650_6.peg or 1182690.3.651_7.peg. MetaNetX MNXR79679.
- (S)-2-Aceto-2-hydroxybutanoate ⇌ (R)-3-Hydroxy-3-methyl-2-oxopentanoate in the cytosol. (S)-2-Aceto-2-hydroxybutanoate isomerase (EC 1.1.1.86, 5.4.99.3), encoded by (A1W3_RS00525 or WP_001296589.1) or (WP_001296589.1 or A1W3_RS00525). MetaNetX MNXR76597.
- (R)-2,3-Dihydroxy-3-methylpentanoate + NADP+ ⇌ (R)-3-Hydroxy-3-methyl-2-oxopentanoate + H+ + NADPH in the cytosol. (R)-2,3-Dihydroxy-3-methylpentanoate:NADP+ oxidoreductase (EC 1.1.1.86), encoded by (WP_001296589.1 or A1W3_RS00525) or (WP_001296589.1 or A1W3_RS00525). MetaNetX MNXR83171.
- (S)-2-Aceto-2-hydroxybutanoate + H+ + NADPH ⇌ (R)-2,3-Dihydroxy-3-methylpentanoate + NADP+ in the cytosol. ketol-acid reductoisomerase (2-Acetolactate) (EC 1.1.1.86), encoded by 1182690.3.4362.peg.
- (R)-2,3-Dihydroxy-3-methylpentanoate → 3-methyl-2-oxopentanoate + H2O in the cytosol. Dihydroxy-acid dehydratase (2,3-dihydroxy-3-methylpentanoate) (EC 4.2.1.9), encoded by 1182690.3.4359.peg. MetaNetX MNXR79704.
- H+ + Pyruvate + Thiamine diphosphate → CO2 + Hydroxy ethyl Thiamin diphosphate in the cytosol. pyruvatethiamin diphosphate acetaldehydetransferase (EC 2.2.1.6), encoded by ((A1W3_RS00550 or A1W3_RS18215 or WP_001252744.1 or A1W3_RS00995) and (A1W3_RS18220 or A1W3_RS00990 or A1W3_RS00555)) or A1W3_RS18015 or WP_000751610.1. MetaNetX MNXR73600.
- (S)-2-Acetolactate + Thiamine diphosphate ⇌ Hydroxy ethyl Thiamin diphosphate + Pyruvate in the cytosol. 2-Acetolactate pyruvate-lyase (carboxylating) (EC 2.2.1.6), encoded by 1182690.3.4273_7.peg or 1182690.3.4274_6.peg or 1182690.3.4356_6.peg or 1182690.3.4357_7.peg or 1182690.3.650_6.peg or 1182690.3.651_7.peg. MetaNetX MNXR70454.
- H+ + 2 Pyruvate → (S)-2-Acetolactate + CO2 in the cytosol. acetolactate synthase (EC 2.2.1.6), encoded by WP_000751610.1. MetaNetX MNXR68259.
- (S)-2-Acetolactate ⇌ 2-Oxo-3-hydroxyisovalerate in the cytosol. (S)-2-Acetolactate isomerase (EC 5.4.99.3, 1.1.1.86), encoded by 1182690.3.4362.peg. MetaNetX MNXR74397.
- (R)-2,3-Dihydroxy-3-methylbutanoate + NADP+ ⇌ 2-Oxo-3-hydroxyisovalerate + H+ + NADPH in the cytosol. ketol-acid reductoisomerase (2,3-dihydroxy-3-methylbutanoate) (EC 1.1.1.86), encoded by 1182690.3.4362.peg. MetaNetX MNXR74267.
- (R)-2,3-Dihydroxy-3-methylbutanoate + NADP+ ⇌ (S)-2-Acetolactate + H+ + NADPH in the cytosol. ketol-acid reductoisomerase (2,3-dihydroxy-3-methylbutanoate) (EC 1.1.1.86), encoded by 1182690.3.4362.peg. MetaNetX MNXR69294.
- S-Acetyldihydrolipoamide + Thiamine diphosphate → Hydroxy ethyl Thiamin diphosphate + lipoamide in the cytosol. Lipoamide synthase (EC 1.2.4.1), encoded by A1W3_RS18015. MetaNetX MNXR79609.
- 3-Carboxy-2-hydroxy-4-methylpentanoate + NAD+ ⇌ 3-Carboxy-4-methyl-2-oxopentanoate + H+ + NADH in the cytosol. 3-isopropylmalate dehydrogenase (EC 1.1.1.85), encoded by 1182690.3.645.peg. MetaNetX MNXR3132.
- 3-Carboxy-4-methyl-2-oxopentanoate + H+ → 4-methyl-2-oxopentanoate + CO2 in the cytosol. 2-Oxo-4-methyl-3-carboxypentanoate decarboxylation (EC 1.1.1.85), no gene assigned. MetaNetX MNXR3962.
- 3-Carboxy-2-hydroxy-4-methylpentanoate ⇌ 2-Isopropylmaleate + H2O in the cytosol. 3-isopropylmalate dehydratase (EC 4.2.1.33), encoded by 1182690.3.643_16.peg or 1182690.3.644_15.peg. MetaNetX MNXR3134.
- 2-Isopropylmaleate + H2O ⇌ 3-Carboxy-3-hydroxy-4-methylpentanoate in the cytosol. 2-isopropylmalate hydratase (EC 4.2.1.33), encoded by 1182690.3.643_16.peg or 1182690.3.644_15.peg. MetaNetX MNXR3133.
- 2-methylacetoacetyl-CoA(4-) + CoA → Acetyl-CoA + Propanoyl-CoA in the cytosol. 2-Methylacetyl-CoA thiolase (EC 2.3.1.16), encoded by A1W3_RS07630 or WP_001593014.1 or A1W3_RS08195 or WP_001592425.1 or A1W3_RS00080. MetaNetX MNXR342.
- L-erythro-3-Methylmalyl-CoA ⇌ H2O + H+ + Mesaconyl-CoA in the cytosol. (2R,3S)-2-methylmalyl-CoA hydro-lyase (2-methylfumaryl-CoA-forming), encoded by A1W3_RS07635 or WP_001591426.1 or A1W3_RS00075.
- CoA + NAD+ + Propanal → H+ + NADH + Propanoyl-CoA in the cytosol. methylmalonate-semialdehyde dehydrogenase (propanol) (EC 1.2.1.27), encoded by A1W3_RS09610. MetaNetX MNXR3606.

Genes: WP_001296589.1, A1W3_RS00525, 1182690.3.646.peg, 1182690.3.4273_7.peg, 1182690.3.4274_6.peg, 1182690.3.4356_6.peg, 1182690.3.4357_7.peg, 1182690.3.650_6.peg, 1182690.3.651_7.peg, WP_000751610.1, A1W3_RS00550, A1W3_RS18215, WP_001252744.1, A1W3_RS00995, A1W3_RS18220, A1W3_RS00990, A1W3_RS00555, A1W3_RS18015, A1W3_RS17505, 1182690.3.4362.peg, A1W3_RS07995, 1182690.3.4359.peg, A1W3_RS00075, A1W3_RS07635, 1182690.3.4358_18.peg, 1182690.3.645.peg, 1182690.3.643_16.peg, 1182690.3.644_15.peg, A1W3_RS07630, WP_001593014.1, A1W3_RS08195, WP_001592425.1, A1W3_RS00080, WP_001591426.1, A1W3_RS09610, 1182690.3.4121.peg